1496.2542.PATRIC.KEGGprot.bhi (csbl/cdifficile_diet_interactions): Taurine and hypotaurine metabolism
Organism: an organism or community that the file does not name
3 reactions and 6 genes.
The model file names no subsystems; reactions are grouped by the subsystem or pathway that their identifiers have in BiGG, VMH, KEGG or MetaCyc, so a group may be only a fragment of its pathway.
The model names genes by KEGG entries, such as pdc:CDIF630_02124. These are probably homologs, not this organism's own genes.

1. Acetyl-Coa:Phosphate Acetyltransferase, EC 2.3.1.8
   Phosphate + Acetyl-CoA ⇌ Acetylphosphate + CoA  (cytosol)
   Genes: pdc:CDIF630_02124 or rtg:NCTC13098_06494 or cdc:CD196_2524

2. Acetate Kinase (Ec:2.7.2.1), EC 2.7.2.15
   ATP + Acetate ⇌ ADP + Acetylphosphate  (cytosol)
   Genes: cdf:CD630_11750

3. (5-L-Glutamyl)-Peptide:Taurine 5-Glutamyltransferase, EC 2.3.2.2
   Taurine + (5-L-Glutamyl)-peptide ⇌ 5-Glutamyl-taurine + Peptide  (cytosol)
   Genes: hpaz:K756_11830 or cdf:CD630_15340